ecModel_batch (SysBioChalmers/EnzymeConstrained_humanModels): C5-branched dibasic acid metabolism
Organism: Homo sapiens
24 reactions and 3 genes.

reaction | equation | compartment | EC | gene rule | PMID
(arm) | CoA + GTP + itaconate -> pmet_HMR_8662 | mitochondria | - | (SUCLG1 and SUCLG2) or (SUCLA2 and SUCLG1) | -
(No1) | pmet_HMR_8662 [mitochondria] + 1.6947e-05 prot_P53597 [extracellular] + 1.6947e-05 prot_Q96I99 [extracellular] -> GDP [mitochondria] + itaconyl-CoA [mitochondria] + Pi [mitochondria] | several | - | SUCLG1 and SUCLG2 | -
(arm) | ADP + itaconyl-CoA + Pi -> pmet_HMR_8663 | mitochondria | - | (SUCLG1 and SUCLG2) or (SUCLA2 and SUCLG1) | -
(No1) | 1.6947e-05 prot_P53597 [extracellular] + 1.6947e-05 prot_Q96I99 [extracellular] + pmet_HMR_8663 [mitochondria] -> ATP [mitochondria] + CoA [mitochondria] + itaconate [mitochondria] | several | - | SUCLG1 and SUCLG2 | -
(reversible) (arm) | ATP + CoA + itaconate -> pmet_HMR_8663_REV | mitochondria | - | (SUCLG1 and SUCLG2) or (SUCLA2 and SUCLG1) | -
(reversible) (No1) | 1.6947e-05 prot_P53597 [extracellular] + 1.6947e-05 prot_Q96I99 [extracellular] + pmet_HMR_8663_REV [mitochondria] -> ADP [mitochondria] + itaconyl-CoA [mitochondria] + Pi [mitochondria] | several | - | SUCLG1 and SUCLG2 | -
(reversible) (arm) | GDP + itaconyl-CoA + Pi -> pmet_HMR_8662_REV | mitochondria | - | (SUCLG1 and SUCLG2) or (SUCLA2 and SUCLG1) | -
(reversible) (No1) | 1.6947e-05 prot_P53597 [extracellular] + 1.6947e-05 prot_Q96I99 [extracellular] + pmet_HMR_8662_REV [mitochondria] -> CoA [mitochondria] + GTP [mitochondria] + itaconate [mitochondria] | several | - | SUCLG1 and SUCLG2 | -
(reversible) (No2) | 9.9206e-07 prot_P53597 [extracellular] + 9.9206e-07 prot_Q9P2R7 [extracellular] + pmet_HMR_8662_REV [mitochondria] -> CoA [mitochondria] + GTP [mitochondria] + itaconate [mitochondria] | several | - | SUCLA2 and SUCLG1 | -
(reversible) (No2) | 4.7241e-06 prot_P53597 [extracellular] + 4.7241e-06 prot_Q9P2R7 [extracellular] + pmet_HMR_8663_REV [mitochondria] -> ADP [mitochondria] + itaconyl-CoA [mitochondria] + Pi [mitochondria] | several | - | SUCLA2 and SUCLG1 | -
(No2) | 1.2626e-05 prot_P53597 [extracellular] + 1.2626e-05 prot_Q9P2R7 [extracellular] + pmet_HMR_8663 [mitochondria] -> ATP [mitochondria] + CoA [mitochondria] + itaconate [mitochondria] | several | - | SUCLA2 and SUCLG1 | -
(No2) | pmet_HMR_8662 [mitochondria] + 6.8927e-06 prot_P53597 [extracellular] + 6.8927e-06 prot_Q9P2R7 [extracellular] -> GDP [mitochondria] + itaconyl-CoA [mitochondria] + Pi [mitochondria] | several | - | SUCLA2 and SUCLG1 | -
(arm) | ADP + mesaconyl-CoA + Pi -> pmet_HMR_8667 | mitochondria | - | (SUCLG1 and SUCLG2) or (SUCLA2 and SUCLG1) | -
(No1) | 1.6947e-05 prot_P53597 [extracellular] + 1.6947e-05 prot_Q96I99 [extracellular] + pmet_HMR_8667 [mitochondria] -> ATP [mitochondria] + CoA [mitochondria] + mesaconate [mitochondria] | several | - | SUCLG1 and SUCLG2 | -
(arm) | CoA + GTP + mesaconate -> pmet_HMR_8668 | mitochondria | - | (SUCLG1 and SUCLG2) or (SUCLA2 and SUCLG1) | -
(No1) | 1.6947e-05 prot_P53597 [extracellular] + 1.6947e-05 prot_Q96I99 [extracellular] + pmet_HMR_8668 [mitochondria] -> GDP [mitochondria] + mesaconyl-CoA [mitochondria] + Pi [mitochondria] | several | - | SUCLG1 and SUCLG2 | -
(reversible) (arm) | GDP + mesaconyl-CoA + Pi -> pmet_HMR_8668_REV | mitochondria | - | (SUCLG1 and SUCLG2) or (SUCLA2 and SUCLG1) | -
(reversible) (No1) | 1.6947e-05 prot_P53597 [extracellular] + 1.6947e-05 prot_Q96I99 [extracellular] + pmet_HMR_8668_REV [mitochondria] -> CoA [mitochondria] + GTP [mitochondria] + mesaconate [mitochondria] | several | - | SUCLG1 and SUCLG2 | -
(reversible) (arm) | ATP + CoA + mesaconate -> pmet_HMR_8667_REV | mitochondria | - | (SUCLG1 and SUCLG2) or (SUCLA2 and SUCLG1) | -
(reversible) (No1) | 1.6947e-05 prot_P53597 [extracellular] + 1.6947e-05 prot_Q96I99 [extracellular] + pmet_HMR_8667_REV [mitochondria] -> ADP [mitochondria] + mesaconyl-CoA [mitochondria] + Pi [mitochondria] | several | - | SUCLG1 and SUCLG2 | -
(reversible) (No2) | 4.7241e-06 prot_P53597 [extracellular] + 4.7241e-06 prot_Q9P2R7 [extracellular] + pmet_HMR_8667_REV [mitochondria] -> ADP [mitochondria] + mesaconyl-CoA [mitochondria] + Pi [mitochondria] | several | - | SUCLA2 and SUCLG1 | -
(reversible) (No2) | 9.9206e-07 prot_P53597 [extracellular] + 9.9206e-07 prot_Q9P2R7 [extracellular] + pmet_HMR_8668_REV [mitochondria] -> CoA [mitochondria] + GTP [mitochondria] + mesaconate [mitochondria] | several | - | SUCLA2 and SUCLG1 | -
(No2) | 6.8927e-06 prot_P53597 [extracellular] + 6.8927e-06 prot_Q9P2R7 [extracellular] + pmet_HMR_8668 [mitochondria] -> GDP [mitochondria] + mesaconyl-CoA [mitochondria] + Pi [mitochondria] | several | - | SUCLA2 and SUCLG1 | -
(No2) | 1.2626e-05 prot_P53597 [extracellular] + 1.2626e-05 prot_Q9P2R7 [extracellular] + pmet_HMR_8667 [mitochondria] -> ATP [mitochondria] + CoA [mitochondria] + mesaconate [mitochondria] | several | - | SUCLA2 and SUCLG1 | -